CoA synthesis in Streptococcus pneumoniae Taiwan19F 14
Subsystem of AGORA2 Streptococcus pneumoniae Taiwan19F 14, a genome-scale metabolic model of Streptococcus pneumoniae Taiwan19F 14, version 2.01. It holds 9 reactions and 9 genes.

reaction | equation | compartment | EC | gene rule | PMID
acyl-carrier protein synthase | apoprotein + Coenzyme A => acyl carrier protein + proton + adenosine 3,5-bismonophosphate(4-) | cytosol | 2.7.8.7 | SPT_RS08140 | -
2 dehydropantoate 2 reductase | 2-Dehydropantoate + proton + Nicotinamide adenine dinucleotide phosphate - reduced <=> Nicotinamide adenine dinucleotide phosphate + (R)-Pantoate | cytosol | 1.1.1.169 | SPT_RS02420 | -
Pantothenate Kinase | ATP + (R)-Pantothenate => D-4-Phosphopantothenate + ADP + proton | cytosol | 2.7.1.33 | 487213.3.1405_7.peg | -
Phosphopantothenate-Cysteine Ligase | D-4-Phosphopantothenate + ATP + L-cysteine => N-((R)-4-Phosphopantothenoyl)-L-cysteine + AMP + proton + Diphosphate | cytosol | 6.3.2.-, 6.3.2.5 | SPT_RS04930 | -
Phosphopantothenoylcysteine Decarboxylase | N-((R)-4-Phosphopantothenoyl)-L-cysteine + proton => Carbon dioxide + Pantetheine 4-phosphate | cytosol | 4.1.1.36 | 487213.3.1031.peg | -
Phosphopantetheine Adenylyltransferase (Ec 2.7.7.3) | ATP + proton + Pantetheine 4-phosphate => Dephospho-CoA + Diphosphate | cytosol | - | 487213.3.1978_15.peg or 487213.3.1979_15.peg | -
Dephospho Coenzyme A Kinase | ATP + Dephospho-CoA => ADP + Coenzyme A + proton | cytosol | 2.7.1.24 | 487213.3.1270_12.peg | -
ATP:Pantothenate 4-Phosphotransferase | ATP + pantetheine <=> ADP + proton + Pantetheine 4-phosphate | cytosol | 2.7.1.33 | 487213.3.1405_7.peg | -
(R)-4-Phosphopantothenate:L-Cysteine Ligase Ec:6.3.2.5 | D-4-Phosphopantothenate + CTP + L-cysteine => N-((R)-4-Phosphopantothenoyl)-L-cysteine + CMP + proton + Diphosphate | cytosol | 6.3.2.5 | 487213.3.1032.peg | -